Path2Models BMID000000141285: Novobiocin biosynthesis
Organism: Escherichia coli O9:H4 (strain HS)
2 reactions and 6 genes.
The model assigns no subsystems; reactions are grouped by the KEGG pathway of their KEGG reaction, so a group may be only a fragment of its pathway. Arrows are two-way because the pipeline did not curate directions.

- 2-oxoglutarate + L-tyrosine zwitterion ⇌ 3-(4-hydroxyphenyl)pyruvate + L-glutamate in the intracellular. L-tyrosine:2-oxoglutarate aminotransferase (EC 2.6.1.1, 2.6.1.5, 2.6.1.57, 2.6.1.9), encoded by EcHS_A1036 or EcHS_A2160 or EcHS_A4294 or MetaCyc_GHHI_4287_MONOMER.
- prephenate + NAD(+) ⇌ NADH(2-) + CO(2) + 3-(4-hydroxyphenyl)pyruvate in the intracellular. Prephenate:NAD+ oxidoreductase(decarboxylating) (EC 1.3.1.12, 1.3.1.43, 1.3.1.52), encoded by EcHS_A2757 or MetaCyc_GHHI_2741_MONOMER.

Genes: EcHS_A1036, EcHS_A2160, EcHS_A4294, MetaCyc_GHHI_4287_MONOMER, EcHS_A2757, MetaCyc_GHHI_2741_MONOMER